Biosynthesis of cofactors - Pseudomonas allii To-1
KEGG pathway pdal01240
Organism: Pseudomonas allii To-1 (Prokaryotes > Bacteria > other Gammaproteobacteria > Pseudomonadales)
Genes are placed on KEGG's reference pathway by orthology. The organism may not use every step.
Only part of this genome's gene assignments is listed here.
Class: Pathway map

## Reactions
* Cobalt-factor III => Cobalt-precorrin 4. S-Adenosyl-L-methionine + Cobalt-factor III + Reduced acceptor <=> S-Adenosyl-L-homocysteine + Cobalt-precorrin 4 + Acceptor (R11580, EC 2.1.1.272). Catalysed by cobalt-precorrin 5A hydrolase / cobalt-factor III methyltransferase / precorrin-3B C17-methyltransferase: cobJ (PALTO1_05910).
* Cobalt-precorrin 5A => Cobalt-precorrin 5B. Cobalt-precorrin 5A + H2O <=> Cobalt-precorrin 5B + Acetaldehyde (R07772, EC 3.7.1.12). Catalysed by cobalt-precorrin 5A hydrolase / cobalt-factor III methyltransferase / precorrin-3B C17-methyltransferase: cobJ.
* Precorrin 3B => Precorrin 4. S-Adenosyl-L-methionine + Precorrin 3B <=> S-Adenosyl-L-homocysteine + Precorrin 4 (R05180, EC 2.1.1.131). Catalysed by cobalt-precorrin 5A hydrolase / cobalt-factor III methyltransferase / precorrin-3B C17-methyltransferase: cobJ.
* L-Glutamate => L-Glutamyl-tRNA(Glu). tRNA(Glu) + L-Glutamate + ATP <=> L-Glutamyl-tRNA(Glu) + Diphosphate + AMP (R05578, EC 6.1.1.17). Catalysed by glutamyl-tRNA synthetase: gltX (PALTO1_40250).
* L-Glutamyl-tRNA(Glu) => (S)-4-Amino-5-oxopentanoate. L-Glutamyl-tRNA(Glu) + NADPH + H+ <=> (S)-4-Amino-5-oxopentanoate + tRNA(Glu) + NADP+ (R04109, EC 1.2.1.70). Catalysed by glutamyl-tRNA reductase: hemA (PALTO1_07210).
* Malonyl-[acp] methyl ester => 3-Ketoglutaryl-[acp] methyl ester. Malonyl-[acp] methyl ester + Malonyl-[acyl-carrier protein] <=> 3-Ketoglutaryl-[acp] methyl ester + CO2 + Acyl-carrier protein (R10115, EC 2.3.1.179). Catalysed by 3-oxoacyl-[acyl-carrier-protein] synthase II: PALTO1_04060, fabF_1 (PALTO1_29180), fabF_2 (PALTO1_45410).
* Glutaryl-[acp] methyl ester => 3-Ketopimeloyl-[acp] methyl ester. Glutaryl-[acp] methyl ester + Malonyl-[acyl-carrier protein] <=> 3-Ketopimeloyl-[acp] methyl ester + CO2 + Acyl-carrier protein (R10119, EC 2.3.1.179). Catalysed by 3-oxoacyl-[acyl-carrier-protein] synthase II: PALTO1_04060, fabF_1, fabF_2.
* GTP => 2,5-Diamino-6-(5-phospho-D-ribosylamino)pyrimidin-4(3H)-one. GTP + 4 H2O <=> Formate + 2,5-Diamino-6-(5-phospho-D-ribosylamino)pyrimidin-4(3H)-one + 2 Orthophosphate (R00425, EC 3.5.4.25). Catalysed by 3,4-dihydroxy 2-butanone 4-phosphate synthase / GTP cyclohydrolase II: ribBA_1 (PALTO1_21760), ribBA_2 (PALTO1_52590).
* D-Ribulose 5-phosphate => L-3,4-Dihydroxybutan-2-one 4-phosphate. D-Ribulose 5-phosphate <=> L-3,4-Dihydroxybutan-2-one 4-phosphate + Formate (R07281, EC 4.1.99.12). Catalysed by 3,4-dihydroxy 2-butanone 4-phosphate synthase / GTP cyclohydrolase II: ribBA_1, ribBA_2.
* Thiamin monophosphate => Thiamin diphosphate. ATP + Thiamin monophosphate <=> ADP + Thiamin diphosphate (R00617, EC 2.7.4.16). Catalysed by thiamine-monophosphate kinase: thiL (PALTO1_52560).
* Adenosyl cobyrinate hexaamide => Adenosyl cobinamide. ATP + Adenosyl cobyrinate hexaamide + (R)-1-Aminopropan-2-ol <=> ADP + Orthophosphate + Adenosyl cobinamide (R07302, EC 6.3.1.10). Catalysed by cobalamin biosynthesis protein CobC: cobD (PALTO1_43170).
* Adenosyl cobyrinate hexaamide => Adenosyl cobinamide phosphate. Adenosyl cobyrinate hexaamide + D-1-Aminopropan-2-ol O-phosphate + ATP <=> Adenosyl cobinamide phosphate + ADP + Orthophosphate (R06529, EC 6.3.1.10). Catalysed by cobalamin biosynthesis protein CobC: cobD.
* 6-(Hydroxymethyl)-7,8-dihydropterin => Dihydropteroate. 6-(Hydroxymethyl)-7,8-dihydropterin + 4-Aminobenzoate <=> Dihydropteroate + H2O (R03066, EC 2.5.1.15). Catalysed by dihydropteroate synthase: folP (PALTO1_50770).
* 6-Hydroxymethyl-7,8-dihydropterin diphosphate => Dihydropteroate. 6-Hydroxymethyl-7,8-dihydropterin diphosphate + 4-Aminobenzoate <=> Diphosphate + Dihydropteroate (R03067, EC 2.5.1.15). Catalysed by dihydropteroate synthase: folP.
* O-Phospho-4-hydroxy-L-threonine => 2-Amino-3-oxo-4-phosphonooxybutyrate. O-Phospho-4-hydroxy-L-threonine + NAD+ <=> 2-Amino-3-oxo-4-phosphonooxybutyrate + NADH + H+ (R05681, EC 1.1.1.262). Catalysed by 4-hydroxythreonine-4-phosphate dehydrogenase: pdxA (PALTO1_53620).
* 2-Amino-3-oxo-4-phosphonooxybutyrate => 3-Amino-2-oxopropyl phosphate. 2-Amino-3-oxo-4-phosphonooxybutyrate <=> 3-Amino-2-oxopropyl phosphate + CO2 (R07406, EC 1.1.1.262). Catalysed by 4-hydroxythreonine-4-phosphate dehydrogenase: pdxA.
* Orotate + 5-Phospho-alpha-D-ribose 1-diphosphate => Orotidine 5'-phosphate. Orotidine 5'-phosphate + Diphosphate <=> Orotate + 5-Phospho-alpha-D-ribose 1-diphosphate (R01870, EC 2.4.2.10). Catalysed by orotate phosphoribosyltransferase: pyrE (PALTO1_57760).
* L-Glutamate => gamma-L-Glutamyl-L-cysteine. ATP + L-Glutamate + L-Cysteine <=> ADP + Orthophosphate + gamma-L-Glutamyl-L-cysteine (R00894, EC 6.3.2.2). Catalysed by glutamate---cysteine ligase: gshA (PALTO1_02180).
* Chorismate => 4-Amino-4-deoxychorismate. Chorismate + L-Glutamine <=> 4-Amino-4-deoxychorismate + L-Glutamate (R01716, EC 2.6.1.85). Catalysed by para-aminobenzoate synthetase component I: pabB (PALTO1_44800).
* 4-Amino-4-deoxychorismate => 4-Aminobenzoate. 4-Amino-4-deoxychorismate <=> 4-Aminobenzoate + Pyruvate (R05553, EC 4.1.3.38). Catalysed by 4-amino-4-deoxychorismate lyase: pabC (PALTO1_45400).
* Phylloquinone => Phylloquinol. Phylloquinone + NADH + H+ <=> Phylloquinol + NAD+ (R03816, EC 1.6.5.2). Catalysed by NAD(P)H dehydrogenase (quinone): wrbA (PALTO1_36010).
* Menaquinone => Menaquinol. Menaquinone + H+ + NADH <=> Menaquinol + NAD+ (R02964, EC 1.6.5.2). Catalysed by NAD(P)H dehydrogenase (quinone): wrbA.
* Enzyme N6-(dihydrolipoyl)lysine <=> Enzyme N6-(lipoyl)lysine. Enzyme N6-(dihydrolipoyl)lysine + NAD+ <=> Enzyme N6-(lipoyl)lysine + NADH + H+ (R07618, EC 1.8.1.4). Catalysed by dihydrolipoyl dehydrogenase: lpdA_1 (PALTO1_17830), lpdA_2 (PALTO1_38400).
* L-Methionine => S-Adenosyl-L-methionine. Orthophosphate + Diphosphate + S-Adenosyl-L-methionine <=> ATP + L-Methionine + H2O (R00177, EC 2.5.1.6). Catalysed by S-adenosylmethionine synthetase: metK (PALTO1_54990).

## Other genes on the map
* folK_1 (PALTO1_50580): 2-amino-4-hydroxy-6-hydroxymethyldihydropteridine diphosphokinase [K00950; EC 2.7.6.3]
* folK_2 (PALTO1_53710): 2-amino-4-hydroxy-6-hydroxymethyldihydropteridine diphosphokinase [K00950; EC 2.7.6.3]
